Path2Models BMID000000142529: Fatty acid degradation
Organism: Clostridium acetobutylicum (strain EA 2018)
5 reactions and 8 genes.
The model assigns no subsystems; reactions are grouped by the KEGG pathway of their KEGG reaction, so a group may be only a fragment of its pathway. Arrows are two-way because the pipeline did not curate directions.

- CoA + 3-oxohexanoyl-CoA <=> acetyl-CoA(4-) + butanoyl-CoA in the intracellular. butanoyl-CoA:acetyl-CoA C-butanoyltransferase (EC 2.3.1.155, 2.3.1.16, 2.3.1.9), encoded by CEA_G2880 or CEA_P0077.
- CoA + acetoacetyl-CoA(4-) <=> 2 acetyl-CoA(4-) in the intracellular. Acetyl-CoA:acetyl-CoA C-acetyltransferase (EC 2.3.1.16, 2.3.1.9), encoded by CEA_G2880 or CEA_P0077.
- H(+) + NADH(2-) + aldehyde <=> NAD(+) + a primary alcohol in the intracellular. primary_alcohol:NAD+ oxidoreductase (EC 1.1.1.1, 1.1.1.71), encoded by CEA_G3378 or CEA_P0034 or CEA_P0160.
- H(+) + NADH(2-) + acetoacetyl-CoA(4-) <=> (S)-3-hydroxybutanoyl-CoA(4-) + NAD(+) in the intracellular. (S)-3-Hydroxybutanoyl-CoA:NAD+ oxidoreductase (EC 1.1.1.157, 1.1.1.211, 1.1.1.35), encoded by CEA_G2024 or CEA_G2716.
- H2O + crotonoyl-CoA(4-) <=> (S)-3-hydroxybutanoyl-CoA(4-) in the intracellular. (S)-3-Hydroxybutanoyl-CoA hydro-lyase (EC 4.2.1.-, 4.2.1.116, 4.2.1.17, 4.2.1.55), encoded by CEA_G2720.